One subsystem of M_xanthus_V4_efflux_P_Caulobacter (BondonMickael/M_xanthus-E_coli-Predation), a genome-scale metabolic model of an organism or community that the file does not name: 21 reactions and 40 genes.
The model file names no subsystems; reactions are grouped by the subsystem or pathway that their identifiers have in BiGG, VMH, KEGG or MetaCyc, so a group may be only a fragment of its pathway.

1. 2-(alpha-Hydroxyethyl)thiamine diphosphate:lipoamide, EC 1.2.4.1
   2-Hydroxyethyl-ThPP + Lipoamide ⇌ S-Acetyldihydrolipoamide + TPP  (cytosol)
   Genes: MXAN_2666 and MXAN_2667

2. acetyl-CoA:enzyme N6-(dihydrolipoyl)lysine S-acetyltransferase, EC 2.3.1.12
   Acetyl-CoA + Dihydrolipoamide ⇌ S-Acetyldihydrolipoamide + CoA  (cytosol)
   Genes: MXAN_1924 and MXAN_2668

3. pyruvate:thiamin diphosphate acetaldehydetransferase (decarboxylating) [c], EC 2.2.1.6, 1.2.4.1, 4.1.1.1
   2-Hydroxyethyl-ThPP + CO2 ⇌ H+ + Pyruvate + TPP  (cytosol)
   Genes: MXAN_2666 and MXAN_2667

4. ATP:pyruvate 2-O-phosphotransferase [c], EC 2.7.1.40
   ATP + Pyruvate ⇌ ADP + H+ + Phosphoenolpyruvate  (cytosol)
   Genes: MXAN_3514 and MXAN_6299

5. GTP:oxaloacetate carboxy-lyase (adding GTP;phosphoenolpyruvate-forming) [c], EC 4.1.1.32
   GTP + Oxaloacetate ⇌ CO2 + GDP + Phosphoenolpyruvate  (cytosol)
   Genes: MXAN_1264

6. 2-phospho-D-glycerate hydro-lyase (phosphoenolpyruvate-forming) [c], EC 4.2.1.11
   2-Phospho-D-glycerate ⇌ H2O + Phosphoenolpyruvate  (cytosol)
   Genes: MXAN_4451

7. D-Glyceraldehyde-3-phosphate:NAD+ oxidoreductase(phosphorylating), EC 1.2.1.12, 1.2.1.59
   Glyceraldehyde3-phosphate + NAD + Phosphate ⇌ 1,3-Bisphospho-D-glycerate + H+ + NADH  (cytosol)
   Genes: MXAN_2815

8. ATP:3-phospho-D-glycerate 1-phosphotransferase, EC 2.7.2.3
   3-Phosphoglycerate + ATP ⇌ 1,3-Bisphospho-D-glycerate + ADP  (cytosol)
   Genes: MXAN_2816

9. 3-Phospho-D-glyceroyl phosphate phosphohydrolase, EC 3.6.1.7
   1,3-Bisphospho-D-glycerate + H2O → 3-Phosphoglycerate + H+ + Phosphate  (cytosol)
   Genes: MXAN_5638

10. 2-Phospho-D-glycerate 2,3-phosphomutase, EC 5.4.2.1, 5.4.2.11, 5.4.2.12
   2-Phospho-D-glycerate ⇌ 3-Phosphoglycerate  (cytosol)
   Genes: MXAN_5529 or MXAN_5529 or MXAN_1236

11. D-glyceraldehyde-3-phosphate aldose-ketose-isomerase [c], EC 5.3.1.1
   Glyceraldehyde3-phosphate ⇌ Glycerone-phosphate  (cytosol)
   Genes: MXAN_2817

12. glycogen synthase (ADPGlc), EC 2.4.1.21
   ADPglucose + glycogen(n-1) ⇌ ADP + Glycogen + H+  (cytosol)
   Genes: MXAN_1296

13. Ethanol:NAD+ oxidoreductase, EC 1.1.1.1, 1.1.1.71
   Ethanol + NAD ⇌ Acetaldehyde + H+ + NADH  (cytosol)
   Genes: MXAN_0456 and MXAN_7323 and MXAN_5629 and MXAN_2314 and MXAN_6791 and MXAN_2282 and MXAN_4266 and MXAN_2881

14. Acetaldehyde:NAD+ oxidoreductase, EC 1.2.1.3, 1.2.1.5
   Acetaldehyde + H2O + NAD → Acetate + 2 H+ + NADH  (cytosol)
   Genes: MXAN_0625 and MXAN_6986 and MXAN_2841 and MXAN_7391 and MXAN_5040 and MXAN_0626 and MXAN_2844

15. Acetate:CoA ligase (ADP-forming), EC 6.2.1.13
   Acetate + ATP + CoA ⇌ Acetyl-CoA + ADP + Phosphate  (cytosol)
   Genes: MXAN_4576

16. Acetate:CoA ligase (AMP-forming), EC 6.2.1.1
   Acetate + ATP + CoA → Acetyl-CoA + AMP + PPi  (cytosol)
   Genes: MXAN_5856 and MXAN_0949 and MXAN_2570

17. alpha-D-Glucose 1-phosphate 1,6-phosphomutase, EC 5.4.2.2, 5.4.2.5
   Glucose-1-phosphate ⇌ D-glucose-6-phosphate  (cytosol)
   Genes: MXAN_6499 and MXAN_4888

18. D-glucose-6-phosphate aldose-ketose-isomerase [c], EC 5.3.1.9
   D-glucose-6-phosphate ⇌ D-fructose-6-phosphate  (cytosol)
   Genes: MXAN_6908

19. D-glucose 1-epimerase [c], EC 5.1.3.3
   D-Glucose ⇌ beta-D-Glucose  (cytosol)
   Genes: MXAN_5892

20. ATP:alpha-D-glucose 6-phosphotransferase, EC 2.7.1.2, 2.7.1.1
   alpha-D-Glucose + ATP ⇌ ADP + alpha-D-Glucose 6-phosphate + H+  (cytosol)
   Genes: MXAN_6497 and MXAN_1039

21. phosphoglucose mutase [c], EC 5.4.2.2
   Glucose-1-phosphate ⇌ alpha-D-Glucose 6-phosphate  (cytosol)
   Genes: MXAN_6499 and MXAN_4888

Genes: MXAN_2666, MXAN_2667, MXAN_4576, MXAN_3514, MXAN_6299, MXAN_2815, MXAN_0625, MXAN_6986, MXAN_2841, MXAN_7391, MXAN_5040, MXAN_0626, MXAN_2844, MXAN_1264, MXAN_2817, MXAN_1296, MXAN_1924, MXAN_2668, MXAN_2816, MXAN_5529, MXAN_1236, MXAN_5638, MXAN_0456, MXAN_7323, MXAN_5629, MXAN_2314, MXAN_6791, MXAN_2282, MXAN_4266, MXAN_2881, MXAN_4451, MXAN_5856, MXAN_0949, MXAN_2570, MXAN_6499, MXAN_4888, MXAN_6908, MXAN_5892, MXAN_6497, MXAN_1039

Subsystem: Glycolysis / Gluconeogenesis